One subsystem of tarmodel_candida (hongzhonglu/AlphaGEM), a genome-scale metabolic model of an organism or community that the file does not name: 9 reactions and 8 genes.
The model file names no subsystems; reactions are grouped by the subsystem or pathway that their identifiers have in BiGG, VMH, KEGG or MetaCyc, so a group may be only a fragment of its pathway.

- 4,4-dimethyl-5alpha-cholesta-8,14,24-trien-3beta-ol + H+ + NADPH -> 14-demethyllanosterol + NADP(+) in the cytosol. C-14 sterol reductase (EC 1.3.1.70), encoded by A0A1D8PIC7.
- (S)-2,3-epoxysqualene -> lanosterol in the cytosol. lanosterol synthase (EC 5.4.99.7), encoded by Q04782.
- S-adenosyl-L-methionine + zymosterol -> S-adenosyl-L-homocysteine + fecosterol + H+ in the cytosol. S-adenosyl-methionine delta-24-sterol-c-methyltransferase (EC 2.1.1.41), encoded by O74198.
- fecosterol -> episterol in the cytosol. C-8 sterol isomerase (EC 5.-.-.-), encoded by A0A1D8PCB9.
- oxygen + episterol + H+ + NADPH -> 2 H2O + ergosta-5,7,24(28)-trien-3beta-ol + NADP(+) in the cytosol. C-5 sterol desaturase (EC 1.14.19.20), encoded by Q59VG6.
- oxygen + H+ + ergosta-5,7,24(28)-trien-3beta-ol + NADPH -> 2 H2O + ergosta-5,7,22,24(28)-tetraen-3beta-ol + NADP(+) in the cytosol. C-22 sterol desaturase (NADP) (EC 1.14.19.41), encoded by G1UB11.
- oxygen + squalene + H+ + NADH -> H2O + (S)-2,3-epoxysqualene + NAD in the er. squalene epoxidase (NAD) (EC 1.14.14.17), encoded by Q92206. PMID 10622712.
- 2 farnesyl diphosphate + H+ + NADPH -> squalene + 2 diphosphate + NADP(+) in the cytosol. squalene synthase (EC 2.5.1.21), encoded by A0A1D8PI71.
- oxygen + S-adenosyl-L-methionine + zymosterol -> 2 H2O + S-adenosyl-L-homocysteine + ergosta-5,7,22,24(28)-tetraen-3beta-ol + H+ in the cytosol. cholestenol delta-isomerase, lumped reaction, no gene assigned.

Genes: A0A1D8PIC7, G1UB11, Q59VG6, A0A1D8PCB9, Q04782, O74198, Q92206, A0A1D8PI71

Subsystem: Sterol Metabolism